kbase_com (YunliEricHsieh/IMIC): Reactions with no subsystem (part 32 of 55)
Organism: an organism or community that the file does not name
17801 reactions and 8710 genes.

reaction | equation | compartment | EC | gene rule | PMID
MNXR136216_c5 | MNXM1103718 + MNXM6580 -> MNXM1 + MNXM11 + MNXM8379 | cytosol_5 | - | HLX47_RS06920 and HLX47_RS01360 | -
MNXR153303_c5 | MNXM1103718 + MNXM737416 -> MNXM1 + MNXM11 + MNXM736330 | cytosol_5 | - | HLX47_RS02400 | -
MNXR188545_c5 | H2O + MNXM1103718 -> 2 MNXM1 + MNXM11 + MNXM1103302 | cytosol_5 | - | HLX47_RS10095 or HLX47_RS10090 or HLX47_RS10080 or HLX47_RS10085 | -
MNXR137140_c5_r | MNXM29 + MNXM741173 -> H2O + MNXM8667 | cytosol_5 | - | HLX47_RS11950 or (HLX47_RS11950 and HLX47_RS11945) or HLX47_RS11945 | -
MNXR137140_c5 | H2O + MNXM8667 -> MNXM29 + MNXM741173 | cytosol_5 | - | HLX47_RS07570 and HLX47_RS07610 | -
MNXR111096_c5 | MNXM735438 + MNXM29 -> MNXM732620 + MNXM1984 | cytosol_5 | - | HLX47_RS05675 or HLX47_RS05670 or HLX47_RS05680 | -
MNXR191197_c5 | MNXM732620 + MNXM735438 -> 2 MNXM1 + 2 MNXM1107908 | cytosol_5 | - | (HLX47_RS11925 and HLX47_RS11920) or HLX47_RS13795 or (HLX47_RS10095 and HLX47_RS10090) | -
MNXR146541_c5 | MNXM732620 + MNXM741334 -> 2 H2O + MNXM729079 | cytosol_5 | - | (HLX47_RS01355 and HLX47_RS06245) or (HLX47_RS01355 and HLX47_RS06245) | -
MNXR122198_c5 | MNXM732620 + MNXM916 -> MNXM13 + H2O + MNXM792 | cytosol_5 | - | - | -
MNXR140947_c5_r | MNXM1108206 + MNXM29 -> H2O + MNXM731366 | cytosol_5 | - | HLX47_RS11560 or HLX47_RS02845 or HLX47_RS10785 | -
MNXR140947_c5 | H2O + MNXM731366 -> MNXM1108206 + MNXM29 | cytosol_5 | - | HLX47_RS08945 | -
MNXR192556_c5 | MNXM1108206 + MNXM20 -> MNXM46 + MNXM741173 | cytosol_5 | - | HLX47_RS07445 | -
MNXR104301_c5_r | MNXM741173 + MNXM1563 -> MNXM20 + MNXM729177 | cytosol_5 | - | HLX47_RS08920 | -
MNXR104301_c5 | MNXM20 + MNXM729177 -> MNXM741173 + MNXM1563 | cytosol_5 | - | HLX47_RS04105 or HLX47_RS06925 | -
MNXR100136_c5_r | MNXM741173 + MNXM683 -> H2O + MNXM490899 | cytosol_5 | - | HLX47_RS03225 | -
MNXR95440_c5_r | MNXM741173 + MNXM1458 -> MNXM337 + MNXM37 | cytosol_5 | - | HLX47_RS00510 | -
MNXR153200_c5 | MNXM337 -> MNXM737312 | cytosol_5 | - | HLX47_RS12600 | -
MNXR95440_c5 | MNXM337 + MNXM37 -> MNXM741173 + MNXM1458 | cytosol_5 | - | HLX47_RS13345 | -
MNXR95436_c5 | MNXM1458 -> MNXM1 + MNXM23 + MNXM421 | cytosol_5 | - | HLX47_RS12665 | -
MNXR96230_c5_r | MNXM732866 + MNXM741173 -> MNXM20 + MNXM199 | cytosol_5 | - | HLX47_RS06980 | -
MNXR192686_c5 | MNXM20 + MNXM1106761 -> MNXM741173 + MNXM404 | cytosol_5 | - | HLX47_RS12365 | -
MNXR192686_c5_r | MNXM741173 + MNXM404 -> MNXM20 + MNXM1106761 | cytosol_5 | - | HLX47_RS11560 or HLX47_RS02845 or HLX47_RS10785 | -
MNXR191114_c5_r | MNXM29 + MNXM1106761 -> H2O + MNXM126241 | cytosol_5 | - | HLX47_RS04455 and HLX47_RS05905 | -
MNXR191114_c5 | H2O + MNXM126241 -> MNXM29 + MNXM1106761 | cytosol_5 | - | HLX47_RS12190 | -
MNXR152181_c5_r | MNXM29 + MNXM741664 -> H2O + MNXM739791 | cytosol_5 | - | HLX47_RS04455 and HLX47_RS05905 | -
MNXR152181_c5 | H2O + MNXM739791 -> MNXM29 + MNXM741664 | cytosol_5 | - | HLX47_RS10575 | -
MNXR151487_c5_r | MNXM29 + MNXM76 -> H2O + MNXM740896 | cytosol_5 | - | HLX47_RS11440 and HLX47_RS03505 | -
MNXR151487_c5 | H2O + MNXM740896 -> MNXM29 + MNXM76 | cytosol_5 | - | HLX47_RS07080 | -
MNXR123351_c5_r | MNXM29 + MNXM37 -> H2O + MNXM55276 | cytosol_5 | - | HLX47_RS09125 | -
MNXR123351_c5 | H2O + MNXM55276 -> MNXM29 + MNXM37 | cytosol_5 | - | HLX47_RS11955 | -
MNXR137157_c5_r | MNXM29 + MNXM738068 -> H2O + MNXM737701 | cytosol_5 | - | HLX47_RS09630 | -
MNXR137157_c5 | H2O + MNXM737701 -> MNXM29 + MNXM738068 | cytosol_5 | - | HLX47_RS10400 | -
MNXR95828_c5_r | MNXM29 + MNXM738068 -> H2O + MNXM683 | cytosol_5 | - | HLX47_RS12335 | -
MNXR137145_c5_r | MNXM29 + MNXM1107821 -> H2O + MNXM8664 | cytosol_5 | - | HLX47_RS08225 or HLX47_RS12600 | -
MNXR137145_c5 | H2O + MNXM8664 -> MNXM29 + MNXM1107821 | cytosol_5 | - | (HLX47_RS00640 and HLX47_RS05060) or (HLX47_RS05530 and HLX47_RS11790 and HLX47_RS00865) | -
MNXR192440_c5 | H2O + MNXM1107821 -> MNXM1108206 + MNXM729302 | cytosol_5 | - | HLX47_RS05365 and HLX47_RS06975 | -
MNXR138060_c5 | MNXM1108206 + MNXM3 + MNXM732471 -> 2 MNXM1 + MNXM11 + MNXM728294 + MNXM722743 | cytosol_5 | - | HLX47_RS09380 and HLX47_RS09225 and HLX47_RS09230 | -
MNXR138059_c5 | MNXM722743 -> MNXM739527 + MNXM737340 | cytosol_5 | - | HLX47_RS08210 | -
MNXR99705_c5_r | H2O + MNXM737340 -> MNXM1107192 | cytosol_5 | - | HLX47_RS02615 | -
MNXR99705_c5 | MNXM1107192 -> H2O + MNXM737340 | cytosol_5 | - | HLX47_RS10485 | -
MNXR138059_c5_r | MNXM739527 + MNXM737340 -> MNXM722743 | cytosol_5 | - | HLX47_RS10145 or (HLX47_RS01305 and HLX47_RS04310) or (HLX47_RS01305 and HLX47_RS04310) | -
MNXR101715_c5 | MNXM735438 + MNXM1107192 -> MNXM732620 + MNXM46 | cytosol_5 | - | HLX47_RS08100 and HLX47_RS11305 and HLX47_RS00210 | -
MNXR95945_c5 | H2O + MNXM739527 -> MNXM117 + MNXM741175 | cytosol_5 | - | HLX47_RS11940 | -
MNXR102220_c5 | MNXM20 + MNXM741175 -> MNXM741173 + MNXM1093051 | cytosol_5 | - | HLX47_RS10180 or HLX47_RS10185 | -
MNXR153703_c5 | MNXM1093051 -> MNXM1 + H2O + MNXM1105060 | cytosol_5 | - | HLX47_RS06785 | -
MNXR103352_c5 | H2O + MNXM8 + MNXM1093051 -> 2 MNXM1 + MNXM10 + MNXM741173 | cytosol_5 | - | HLX47_RS01635 | -
MNXR102220_c5_r | MNXM741173 + MNXM1093051 -> MNXM20 + MNXM741175 | cytosol_5 | - | HLX47_RS02575 | -
MNXR162393_c5 | MNXM20 + MNXM1094062 -> MNXM741173 + MNXM541 | cytosol_5 | - | HLX47_RS02220 | -
MNXR162393_c5_r | MNXM741173 + MNXM541 -> MNXM20 + MNXM1094062 | cytosol_5 | - | HLX47_RS09440 | -
MNXR162386_c5 | H2O + MNXM1094062 -> MNXM9 + MNXM737787 | cytosol_5 | - | HLX47_RS08945 | -
MNXR146410_c5 | MNXM737787 -> MNXM729302 + MNXM23 | cytosol_5 | - | HLX47_RS07440 and HLX47_RS00245 and HLX47_RS06115 | -
MNXR191120_c5_r | MNXM729302 + MNXM1108290 -> MNXM1107769 | cytosol_5 | - | - | -
MNXR191120_c5 | MNXM1107769 -> MNXM729302 + MNXM1108290 | cytosol_5 | - | HLX47_RS05175 | -
MNXR192440_c5_r | MNXM1108206 + MNXM729302 -> H2O + MNXM1107821 | cytosol_5 | - | - | -
MNXR126234_c5 | MNXM20 + MNXM741664 -> MNXM741173 + MNXM730221 | cytosol_5 | - | HLX47_RS13625 | -
MNXR102221_c5_r | MNXM730 + MNXM741175 -> MNXM741173 + MNXM817 | cytosol_5 | - | HLX47_RS12335 | -
MNXR104380_c5 | MNXM738068 + MNXM820 -> MNXM1 + MNXM25 + MNXM319 | cytosol_5 | - | - | -
MNXR99637_c5_r | MNXM25 + MNXM509 -> MNXM737340 + MNXM223 | cytosol_5 | - | HLX47_RS07905 | -
MNXR99639_c5_r | MNXM25 + MNXM2178 -> MNXM737340 + MNXM558 | cytosol_5 | - | HLX47_RS13120 and HLX47_RS12785 | -
MNXR147683_c5_r | MNXM738068 + MNXM820 -> MNXM1 + MNXM25 + MNXM729663 | cytosol_5 | - | HLX47_RS11145 and HLX47_RS02490 | -
MNXR151505_c5 | H2O + MNXM729663 -> MNXM729302 + MNXM23 + MNXM123 | cytosol_5 | - | HLX47_RS05035 | -
MNXR188137_c5 | H2O + MNXM1104453 + MNXM37 -> MNXM1 + MNXM11 + MNXM741173 + MNXM1104549 | cytosol_5 | - | HLX47_RS12235 | -
MNXR100030_c5 | H2O + MNXM37 -> MNXM729302 + MNXM741173 | cytosol_5 | - | HLX47_RS10575 | -
MNXR96485_c5 | H2O + 2 MNXM3 + MNXM60 + MNXM37 -> 2 MNXM1 + MNXM9 + 2 MNXM40333 + MNXM741173 + MNXM138 | cytosol_5 | - | HLX47_RS03225 | -
MNXR100784_c5 | MNXM337 -> MNXM799 | cytosol_5 | - | HLX47_RS12335 | -
MNXR191965_c5 | H2O + MNXM799 -> MNXM23 + MNXM1107703 | cytosol_5 | - | HLX47_RS00070 and HLX47_RS00065 and HLX47_RS05835 | -
MNXR100784_c5_r | MNXM799 -> MNXM337 | cytosol_5 | - | HLX47_RS00510 | -
MNXR136249_c5 | MNXM3 + MNXM7958 -> MNXM40333 + MNXM6580 | cytosol_5 | - | HLX47_RS08100 and HLX47_RS11305 and HLX47_RS00210 | -
MNXR151801_c5 | MNXM3 + MNXM727819 -> MNXM1 + MNXM40333 + MNXM738644 | cytosol_5 | - | HLX47_RS06490 and HLX47_RS10295 | -
MNXR104886_c5 | MNXM3 + MNXM730135 -> MNXM1 + MNXM728294 + MNXM256 | cytosol_5 | - | HLX47_RS12130 | -
MNXR136253_c5 | MNXM3 + MNXM7957 -> MNXM40333 + MNXM6574 | cytosol_5 | - | (HLX47_RS05920 and HLX47_RS05925 and HLX47_RS05930 and HLX47_RS05935) or (HLX47_RS05950 and HLX47_RS05945 and HLX47_RS05940) | -
MNXR188173_c5 | MNXM3 + MNXM1103553 -> 2 MNXM1 + MNXM728294 + MNXM1561 | cytosol_5 | - | HLX47_RS06100 | -
MNXR136319_c5 | 24 MNXM3 + 24 MNXM1105731 + MNXM5623 -> 47 MNXM1 + 24 MNXM11 + 24 MNXM728294 + MNXM8310 | cytosol_5 | - | HLX47_RS00210 and HLX47_RS08100 and HLX47_RS11305 | -
MNXR95444_c5 | MNXM3 -> MNXM1 + MNXM11 + MNXM243 | cytosol_5 | - | HLX47_RS12120 | -
MNXR95841_c5 | MNXM3 + MNXM355 -> MNXM11 + MNXM8 | cytosol_5 | - | HLX47_RS05630 and HLX47_RS02120 | -
MNXR96697_c5 | MNXM8 + MNXM90 -> MNXM1 + MNXM10 + MNXM457 | cytosol_5 | - | HLX47_RS08100 and HLX47_RS11305 and HLX47_RS00210 | -
MNXR188489_c5 | H2O + MNXM3 + MNXM1104453 + MNXM274 -> MNXM1 + MNXM9 + MNXM40333 + MNXM11 + MNXM1108016 | cytosol_5 | - | HLX47_RS08100 and HLX47_RS11305 and HLX47_RS00210 | -
MNXR148804_c5 | MNXM1104679 + MNXM3 + MNXM1108472 -> MNXM1 + MNXM9 + MNXM40333 + MNXM730303 | cytosol_5 | - | HLX47_RS01515 | -
MNXR136193_c5 | 45 MNXM3 + 45 MNXM1105731 + MNXM7696 -> 90 MNXM1 + 45 MNXM11 + 45 MNXM728294 + MNXM12741 | cytosol_5 | - | HLX47_RS12220 and HLX47_RS02115 and HLX47_RS11710 | -
MNXR136315_c5 | 24 MNXM3 + 24 MNXM1105731 + MNXM5792 -> 48 MNXM1 + 24 MNXM11 + 24 MNXM728294 + MNXM8759 | cytosol_5 | - | HLX47_RS05030 | -
MNXR100611_c5 | MNXM3 + MNXM962 -> MNXM1 + MNXM40333 + MNXM960 | cytosol_5 | - | HLX47_RS12130 | -
MNXR190644_c5 | MNXM3 + 2 MNXM1105731 -> MNXM1 + MNXM9 + MNXM1104679 + MNXM40333 | cytosol_5 | - | HLX47_RS09470 and HLX47_RS07840 and HLX47_RS07845 | -
MNXR97091_c5 | MNXM3 + MNXM4939 -> MNXM40333 + MNXM90509 | cytosol_5 | - | HLX47_RS03225 | -
MNXR145807_c5 | H2O + MNXM3 -> 2 MNXM1 + MNXM11 + MNXM728294 | cytosol_5 | - | HLX47_RS07685 | -
MNXR95885_c5 | MNXM3 + MNXM727034 -> MNXM1 + MNXM40333 + MNXM373 | cytosol_5 | - | HLX47_RS05585 or (HLX47_RS13120 and HLX47_RS12785) | -
MNXR136251_c5 | MNXM3 + MNXM7961 -> MNXM40333 + MNXM6583 | cytosol_5 | - | HLX47_RS08210 | -
MNXR146341_c5 | MNXM3 + MNXM741334 -> H2O + MNXM729079 + MNXM286 | cytosol_5 | - | HLX47_RS00605 and HLX47_RS00595 and HLX47_RS00600 | -
MNXR135766_c5 | MNXM3 + MNXM2902 -> MNXM40333 + MNXM737416 | cytosol_5 | - | HLX47_RS02215 | -
MNXR136316_c5 | 24 MNXM3 + 24 MNXM1105731 + MNXM5622 -> 48 MNXM1 + 24 MNXM11 + 24 MNXM728294 + MNXM8306 | cytosol_5 | - | HLX47_RS04025 | -
MNXR136314_c5 | 24 MNXM3 + 24 MNXM1105731 + MNXM5933 -> 48 MNXM1 + 24 MNXM11 + 24 MNXM728294 + MNXM9120 | cytosol_5 | - | HLX47_RS08225 or HLX47_RS12600 | -
MNXR97097_c5 | MNXM3 + MNXM3774 -> MNXM40333 + MNXM90510 | cytosol_5 | - | HLX47_RS04005 | -
MNXR101940_c5 | MNXM3 + MNXM735047 -> MNXM40333 + MNXM286 | cytosol_5 | - | - | -
MNXR151239_c5_r | MNXM3 + MNXM731177 -> MNXM1 + MNXM40333 + MNXM732594 | cytosol_5 | - | HLX47_RS02575 | -
MNXR153672_c5 | MNXM1104266 + MNXM1104944 -> MNXM1 + MNXM727276 + MNXM729920 | cytosol_5 | - | HLX47_RS10845 and HLX47_RS04190 and HLX47_RS09305 | -
MNXR190503_c5_r | MNXM727276 + MNXM1103776 -> MNXM1104266 + MNXM1104435 | cytosol_5 | - | HLX47_RS13265 | -
MNXR146658_c5 | MNXM1101474 + MNXM729920 -> MNXM11 + MNXM1104529 | cytosol_5 | - | HLX47_RS13645 and HLX47_RS12370 | -
MNXR137141_c5_r | MNXM1105732 + MNXM738804 -> MNXM1 + H2O + MNXM8868 | cytosol_5 | - | HLX47_RS05585 or (HLX47_RS13120 and HLX47_RS12785) | -
MNXR145805_c5 | H2O + MNXM728062 -> 2 MNXM1 + MNXM11 + MNXM1922 | cytosol_5 | - | HLX47_RS11825 | -
MNXR102031_c5 | H2O + MNXM1922 -> MNXM9 + MNXM935 | cytosol_5 | - | HLX47_RS00210 and HLX47_RS08100 and HLX47_RS11305 | -
MNXR145799_c5 | H2O + MNXM736654 -> MNXM9 + MNXM647 | cytosol_5 | - | HLX47_RS08210 | -
MNXR191995_c5_r | MNXM168 + MNXM729972 -> H2O + MNXM1101977 | cytosol_5 | - | HLX47_RS09125 | -
MNXR191995_c5 | H2O + MNXM1101977 -> MNXM168 + MNXM729972 | cytosol_5 | - | HLX47_RS12335 | -
MNXR152916_c5_r | MNXM731818 + MNXM168 -> H2O + MNXM1102167 | cytosol_5 | - | HLX47_RS02520 | -
MNXR100288_c5_r | MNXM331 -> MNXM741173 | cytosol_5 | - | HLX47_RS03040 | -
MNXR104382_c5 | MNXM124865 + MNXM820 -> MNXM25 + MNXM123 | cytosol_5 | - | HLX47_RS02590 and HLX47_RS02580 | -
MNXR104384_c5 | H2O + MNXM820 -> MNXM1 + MNXM25 + MNXM729302 + MNXM159 | cytosol_5 | - | HLX47_RS01785 | -
MNXR152914_c5 | MNXM741334 + MNXM1094289 + MNXM739517 -> MNXM1 + MNXM26 + MNXM726339 + MNXM123 + MNXM729079 | cytosol_5 | - | HLX47_RS09985 | -
MNXR152924_c5 | MNXM124865 + MNXM739517 -> MNXM26 + MNXM123 | cytosol_5 | - | HLX47_RS12600 | -
MNXR189646_c5 | H2O + MNXM1103553 -> MNXM1 + MNXM39 + MNXM397 | cytosol_5 | - | - | -
MNXR188537_c5 | H2O + MNXM1103553 -> MNXM1 + MNXM9 + MNXM1103285 | cytosol_5 | - | HLX47_RS00210 and HLX47_RS08100 and HLX47_RS11305 | -
MNXR188543_c5 | H2O + MNXM1103553 -> 2 MNXM1 + MNXM11 + MNXM1101285 | cytosol_5 | - | HLX47_RS08345 | -
MNXR189537_c5 | H2O + MNXM1103553 -> MNXM1103590 | cytosol_5 | - | HLX47_RS08330 | -
MNXR144688_c5 | MNXM739669 + MNXM5258 -> MNXM1137674 + MNXM7630 | cytosol_5 | - | HLX47_RS06010 | -
MNXR195399_c5 | H2O + MNXM1137674 -> 2 MNXM1 + MNXM9 + MNXM733032 | cytosol_5 | - | HLX47_RS05740 | -
MNXR144688_c5_r | MNXM1137674 + MNXM7630 -> MNXM739669 + MNXM5258 | cytosol_5 | - | HLX47_RS10710 and HLX47_RS05695 | -
MNXR190625_c5_r | MNXM1103936 + MNXM1104518 -> MNXM1102376 + MNXM1103365 | cytosol_5 | - | HLX47_RS11115 | -
MNXR146530_c5 | MNXM5 + MNXM741334 -> MNXM1 + MNXM738702 + MNXM729079 | cytosol_5 | - | HLX47_RS10575 | -
MNXR173045_c5_r | MNXM5 + MNXM734 -> MNXM1 + MNXM738702 + MNXM1103847 | cytosol_5 | - | HLX47_RS10575 | -
MNXR150752_c5_r | MNXM5 + MNXM741742 -> MNXM1 + MNXM738702 + MNXM725936 | cytosol_5 | - | - | -
MNXR176056_c5_r | MNXM5 + MNXM727159 -> MNXM1 + MNXM738702 + MNXM727019 | cytosol_5 | - | - | -
MNXR150756_c5_r | MNXM5 + MNXM725916 -> MNXM1 + MNXM738702 + MNXM725938 | cytosol_5 | - | - | -
MNXR146433_c5_r | MNXM740871 + MNXM726711 -> 2 MNXM1 + MNXM1104857 | cytosol_5 | - | HLX47_RS02575 | -
MNXR152197_c5_r | MNXM1105731 + MNXM741018 -> H2O + MNXM738656 | cytosol_5 | - | (HLX47_RS05530 and HLX47_RS11790 and HLX47_RS00865) or (HLX47_RS00640 and HLX47_RS05060) | -
MNXR152197_c5 | H2O + MNXM738656 -> MNXM1105731 + MNXM741018 | cytosol_5 | - | HLX47_RS11790 and HLX47_RS05530 and HLX47_RS00865 | -
MNXR95693_c5_r | MNXM1105731 -> MNXM1105732 | cytosol_5 | - | HLX47_RS05385 | -
MNXR152193_c5_r | MNXM1105731 + MNXM737825 -> H2O + MNXM88338 | cytosol_5 | - | HLX47_RS12220 and HLX47_RS02115 and HLX47_RS11710 | -
MNXR152193_c5 | H2O + MNXM88338 -> MNXM1105731 + MNXM737825 | cytosol_5 | - | HLX47_RS05570 | -
MNXR145115_c5 | H2O + MNXM734941 -> MNXM1 + MNXM66 + MNXM218 | cytosol_5 | - | HLX47_RS13345 | -
MNXR147408_c5 | MNXM461 -> MNXM735686 | cytosol_5 | - | HLX47_RS11560 or HLX47_RS02845 or HLX47_RS10785 | -
MNXR147408_c5_r | MNXM735686 -> MNXM461 | cytosol_5 | - | HLX47_RS01785 | -
MNXR97358_c5 | MNXM734 -> H2O + MNXM732866 | cytosol_5 | - | HLX47_RS02045 and HLX47_RS02040 | -
MNXR145803_c5 | H2O + MNXM344 -> 2 MNXM1 + MNXM11 + MNXM736654 | cytosol_5 | - | HLX47_RS06920 and HLX47_RS01360 | -
MNXR192042_c5_r | MNXM1137670 + MNXM1105858 -> H2O + MNXM448 | cytosol_5 | - | HLX47_RS02575 | -
MNXR192042_c5 | H2O + MNXM448 -> MNXM1137670 + MNXM1105858 | cytosol_5 | - | HLX47_RS12275 | -
MNXR190490_c5_r | MNXM1105858 + MNXM376 -> H2O + MNXM2806 | cytosol_5 | - | HLX47_RS12595 | -
MNXR109344_c5 | H2O + MNXM2806 -> MNXM1105856 + MNXM376 | cytosol_5 | - | HLX47_RS01375 | -
MNXR190490_c5 | H2O + MNXM2806 -> MNXM1105858 + MNXM376 | cytosol_5 | - | HLX47_RS11855 | -
MNXR138624_c5 | MNXM1045 -> H2O + MNXM440 | cytosol_5 | - | HLX47_RS10235 | -
MNXR152635_c5 | MNXM728726 -> H2O + MNXM728706 | cytosol_5 | - | HLX47_RS00230 | -
MNXR152635_c5_r | H2O + MNXM728706 -> MNXM728726 | cytosol_5 | - | HLX47_RS12605 | -
MNXR97418_c5 | MNXM232 + MNXM252 -> MNXM191 + MNXM235 | cytosol_5 | - | HLX47_RS00675 and HLX47_RS03210 and HLX47_RS03215 and HLX47_RS00680 | -
MNXR189060_c5_r | MNXM4269 -> MNXM1102965 | cytosol_5 | - | HLX47_RS04670 or HLX47_RS08550 | -
MNXR145844_c5 | MNXM725916 -> H2O + MNXM727024 | cytosol_5 | - | HLX47_RS02590 or HLX47_RS02580 | -
MNXR145837_c5 | MNXM741742 -> H2O + MNXM727019 | cytosol_5 | - | - | -
MNXR152628_c5 | MNXM733097 -> H2O + MNXM728711 | cytosol_5 | - | HLX47_RS05770 | -
MNXR152628_c5_r | H2O + MNXM728711 -> MNXM733097 | cytosol_5 | - | HLX47_RS12130 | -
MNXR103156_c5_r | MNXM1455 -> MNXM1489 | cytosol_5 | - | HLX47_RS11085 | -
MNXR102340_c5 | H2O + MNXM803 -> MNXM1 + MNXM9 + MNXM75 | cytosol_5 | - | HLX47_RS09675 | -
MNXR148517_c5_r | MNXM727528 -> H2O + MNXM1212 | cytosol_5 | - | HLX47_RS05245 | -
MNXR101275_c5 | MNXM509 + MNXM731835 -> MNXM223 + MNXM23 | cytosol_5 | - | HLX47_RS10685 | -
MNXR145327_c5 | MNXM731940 + MNXM727677 -> MNXM13 + MNXM740696 + MNXM727386 | cytosol_5 | - | HLX47_RS02255 | -
MNXR135844_c5 | H2O + MNXM91053 -> 2 MNXM1 + MNXM66 + MNXM83847 | cytosol_5 | - | HLX47_RS00070 and HLX47_RS00065 and HLX47_RS05835 | -
MNXR146755_c5_r | MNXM729613 -> MNXM1137670 | cytosol_5 | - | HLX47_RS10195 | -
MNXR97809_c5 | H2O + MNXM394 -> 2 MNXM1 + MNXM11 + MNXM257 | cytosol_5 | - | HLX47_RS04030 | -
MNXR149091_c5 | MNXM728548 + MNXM731940 -> MNXM13 + MNXM740696 + MNXM728603 | cytosol_5 | - | HLX47_RS02575 | -
MNXR153002_c5 | MNXM1103086 + MNXM741334 -> MNXM1 + MNXM728294 + MNXM726339 + MNXM729079 | cytosol_5 | - | HLX47_RS11175 or HLX47_RS11685 | -
MNXR149249_c5_r | MNXM3704 + MNXM731248 -> MNXM90093 + MNXM1233 | cytosol_5 | - | HLX47_RS00210 and HLX47_RS08100 and HLX47_RS11305 | -
MNXR149249_c5 | MNXM90093 + MNXM1233 -> MNXM3704 + MNXM731248 | cytosol_5 | - | HLX47_RS12235 | -
MNXR143524_c5_r | MNXM722989 + MNXM3704 -> MNXM1107851 + MNXM90093 | cytosol_5 | - | HLX47_RS00230 | -
MNXR143524_c5 | MNXM1107851 + MNXM90093 -> MNXM722989 + MNXM3704 | cytosol_5 | - | HLX47_RS02015 and HLX47_RS02020 | -
MNXR152638_c5 | MNXM733050 -> H2O + MNXM728716 | cytosol_5 | - | HLX47_RS02355 | -
MNXR152638_c5_r | H2O + MNXM728716 -> MNXM733050 | cytosol_5 | - | HLX47_RS00560 | -
MNXR188639_c5_r | MNXM1104065 -> MNXM1104944 | cytosol_5 | - | HLX47_RS02395 | -
MNXR188639_c5 | MNXM1104944 -> MNXM1104065 | cytosol_5 | - | HLX47_RS08210 | -
MNXR97143_c5 | MNXM644 -> MNXM529 | cytosol_5 | - | HLX47_RS09125 | -
MNXR97143_c5_r | MNXM529 -> MNXM644 | cytosol_5 | - | HLX47_RS12600 or HLX47_RS08225 | -
MNXR100813_c5 | MNXM1422 -> H2O + MNXM1456 | cytosol_5 | - | HLX47_RS01100 and HLX47_RS05595 and HLX47_RS05600 and HLX47_RS01105 and HLX47_RS01095 and HLX47_RS05590 | -
MNXR103169_c5_r | MNXM1408 -> MNXM1 + MNXM1397 | cytosol_5 | - | HLX47_RS13345 | -
MNXR146119_c5_r | MNXM1397 -> H2O + MNXM729422 | cytosol_5 | - | HLX47_RS12140 | -
MNXR146119_c5 | H2O + MNXM729422 -> MNXM1397 | cytosol_5 | - | HLX47_RS01425 and HLX47_RS01420 | -
MNXR152885_c5_r | MNXM1104453 + MNXM736126 -> MNXM1 + MNXM11 + MNXM1103365 | cytosol_5 | - | HLX47_RS00210 and HLX47_RS08100 and HLX47_RS11305 | -
MNXR188491_c5_r | MNXM1104453 + MNXM274 -> MNXM11 + MNXM1108016 | cytosol_5 | - | HLX47_RS00210 and HLX47_RS08100 and HLX47_RS11305 | -
MNXR152642_c5 | MNXM725897 -> H2O + MNXM728591 | cytosol_5 | - | HLX47_RS11560 or HLX47_RS02845 or HLX47_RS10785 | -
MNXR152642_c5_r | H2O + MNXM728591 -> MNXM725897 | cytosol_5 | - | HLX47_RS05175 | -
MNXR188547_c5 | H2O + MNXM1101474 -> 2 MNXM1 + MNXM11 + MNXM1104823 | cytosol_5 | - | HLX47_RS10065 | -
MNXR146352_c5 | MNXM741334 + MNXM1101474 -> H2O + MNXM729079 + MNXM452 | cytosol_5 | - | HLX47_RS08000 | -
MNXR152622_c5 | MNXM733306 -> H2O + MNXM728708 | cytosol_5 | - | HLX47_RS11675 | -
MNXR152622_c5_r | H2O + MNXM728708 -> MNXM733306 | cytosol_5 | - | HLX47_RS00210 and HLX47_RS08100 and HLX47_RS11305 | -
MNXR182157_c5 | MNXM232 + MNXM6133 -> MNXM191 + MNXM1094326 | cytosol_5 | - | - | -
MNXR105139_c5_r | H2O + MNXM414 -> MNXM547 | cytosol_5 | - | HLX47_RS01390 | -
MNXR105139_c5 | MNXM547 -> H2O + MNXM414 | cytosol_5 | - | HLX47_RS11560 or HLX47_RS02845 or HLX47_RS10785 | -
MNXR145795_c5 | MNXM726805 -> MNXM727276 + MNXM552 | cytosol_5 | - | HLX47_RS09660 | -
MNXR146295_c5 | MNXM731818 -> MNXM1108057 + MNXM123 | cytosol_5 | - | HLX47_RS10960 | -
MNXR188541_c5 | H2O + MNXM1102152 -> 2 MNXM1 + MNXM11 + MNXM1104385 | cytosol_5 | - | HLX47_RS02235 | -
MNXR188692_c5 | H2O + MNXM1189 -> MNXM11 + MNXM1103285 | cytosol_5 | - | HLX47_RS01785 | -
MNXR109345_c5 | H2O + MNXM3356 -> MNXM1105856 + MNXM1855 | cytosol_5 | - | HLX47_RS08100 and HLX47_RS11305 and HLX47_RS00210 | -
MNXR195408_c5 | H2O + MNXM1137717 -> MNXM9 + MNXM1105941 | cytosol_5 | - | HLX47_RS10485 | -
MNXR137142_c5 | H2O + MNXM8670 -> MNXM29 + MNXM114 | cytosol_5 | - | HLX47_RS07695 and HLX47_RS07700 | -
MNXR100410_c5 | H2O + MNXM367 -> MNXM1 + MNXM66 + MNXM90 | cytosol_5 | - | HLX47_RS02210 | -
MNXR110387_c5 | MNXM1805 -> MNXM13 + MNXM114184 | cytosol_5 | - | HLX47_RS05280 or HLX47_RS02970 or HLX47_RS02975 | -
MNXR109702_c5 | H2O + MNXM1092627 -> MNXM729302 + MNXM217 | cytosol_5 | - | HLX47_RS08100 and HLX47_RS11305 and HLX47_RS00210 | -
MNXR94724_c5 | H2O + MNXM3148 -> MNXM1 + MNXM2182 | cytosol_5 | - | HLX47_RS13775 | -
MNXR154640_c5 | H2O + MNXM2617 -> MNXM729302 + MNXM1312 | cytosol_5 | - | HLX47_RS03225 | -
MNXR95853_c5 | MNXM916 -> MNXM1 + H2O + MNXM911 | cytosol_5 | - | HLX47_RS10030 | -
MNXR123348_c5 | H2O + MNXM729872 -> MNXM1105732 + MNXM1106761 | cytosol_5 | - | HLX47_RS10465 | -
MNXR190422_c5 | H2O + MNXM3150 -> MNXM1 + MNXM1102189 | cytosol_5 | - | HLX47_RS00650 and HLX47_RS00645 | -
MNXR108820_c5 | MNXM1873 -> MNXM1 + H2O + MNXM480 | cytosol_5 | - | HLX47_RS12130 | -
MNXR195409_c5 | H2O + MNXM1137716 -> MNXM9 + MNXM1105941 | cytosol_5 | - | HLX47_RS08065 | -
MNXR135887_c5 | H2O + MNXM146502 -> MNXM1 + MNXM1106891 + MNXM83847 | cytosol_5 | - | HLX47_RS02575 | -
MNXR189729_c5 | H2O + MNXM2063 -> MNXM9 + MNXM1105941 | cytosol_5 | - | HLX47_RS03040 | -
MNXR152012_c5 | H2O + MNXM1104545 -> 2 MNXM1 + MNXM728294 + MNXM1104056 | cytosol_5 | - | HLX47_RS04745 and HLX47_RS07095 | -
MNXR190480_c5 | H2O + MNXM3356 -> MNXM1105858 + MNXM1855 | cytosol_5 | - | HLX47_RS09680 | -
MNXR146419_c5 | H2O + MNXM1104180 -> MNXM1137670 + MNXM729613 | cytosol_5 | - | HLX47_RS12595 | -
MNXR110012_c5 | H2O + MNXM1137 -> MNXM13 + MNXM1 + MNXM114184 | cytosol_5 | - | HLX47_RS08760 or HLX47_RS08750 | -
MNXR95024_c5 | H2O + MNXM759 -> MNXM9 + MNXM1802 | cytosol_5 | - | - | -
MNXR104901_c5 | H2O + MNXM730135 -> MNXM1 + MNXM1104899 + MNXM962 | cytosol_5 | - | HLX47_RS10045 and HLX47_RS01485 | -
MNXR135882_c5 | H2O + MNXM146497 -> MNXM1 + MNXM734941 + MNXM83847 | cytosol_5 | - | HLX47_RS09140 | -
MNXR146201_c5 | MNXM728213 -> H2O + MNXM555 | cytosol_5 | - | HLX47_RS03035 | -
MNXR190420_c5 | H2O + MNXM2598 -> MNXM1 + MNXM1102173 | cytosol_5 | - | HLX47_RS00090 and HLX47_RS02880 | -
MNXR152593_c5 | H2O + MNXM733912 -> MNXM1 + MNXM2183 | cytosol_5 | - | HLX47_RS12335 | -
MNXR104338_c5 | MNXM694 -> MNXM729302 + MNXM23 | cytosol_5 | - | HLX47_RS11560 or HLX47_RS02845 or HLX47_RS10785 | -
MNXR135863_c5 | H2O + MNXM5490 -> 2 MNXM1 + MNXM66 + MNXM83847 | cytosol_5 | - | HLX47_RS10465 | -
MNXR95816_c5 | H2O + MNXM3208 -> MNXM729302 + MNXM728199 | cytosol_5 | - | HLX47_RS12175 | -
MNXR151156_c5 | H2O + MNXM1107797 -> MNXM1137670 + MNXM1105858 | cytosol_5 | - | HLX47_RS04105 or HLX47_RS06925 | -
MNXR134600_c5 | H2O + MNXM1137 -> MNXM13 + MNXM1 + MNXM738834 | cytosol_5 | - | HLX47_RS10465 | -
MNXR95769_c5 | H2O + MNXM738834 -> MNXM584 | cytosol_5 | - | HLX47_RS04105 | -
MNXR95769_c5_r | MNXM584 -> H2O + MNXM738834 | cytosol_5 | - | HLX47_RS12445 | -
MNXR105353_c5 | H2O + MNXM3867 -> MNXM9 + MNXM526 | cytosol_5 | - | HLX47_RS10275 | -
MNXR95815_c5 | H2O + MNXM4428 -> MNXM26 + MNXM729302 | cytosol_5 | - | HLX47_RS07130 | -
MNXR154639_c5 | H2O + MNXM2239 -> MNXM729302 + MNXM383 | cytosol_5 | - | HLX47_RS06930 | -
MNXR107498_c5 | H2O + MNXM91795 -> MNXM1 + MNXM584 | cytosol_5 | - | - | -
MNXR135812_e5 | fe3 + Enterobactin -> Fe-enterochlin | extracellular space | - | - | -
MNXR191965_c13 | H2O + MNXM799 -> MNXM23 + MNXM1107703 | cytosol_13 | - | (HLV40_RS00610 and HLV40_RS06355) or (HLV40_RS12580 and HLV40_RS12540) | -
MNXR102391_c13 | MNXM3 + MNXM23 + MNXM60 -> MNXM1 + MNXM9 + MNXM46 + MNXM40333 | cytosol_13 | - | HLV40_RS13660 | -
MNXR136143_c13 | 2 MNXM1 + 2 MNXM1104899 + 2 MNXM734590 + MNXM735438 + 2 MNXM9 -> 2 H2O + 2 MNXM1105983 | cytosol_13 | - | HLV40_RS13050 | -
MNXR111053_c13 | MNXM1105983 + MNXM3 + MNXM60 -> MNXM1 + MNXM9 + MNXM40333 + MNXM728322 | cytosol_13 | - | HLV40_RS11605 | -
MNXR172774_c13 | MNXM10 + MNXM1 + MNXM13 + MNXM26 -> MNXM8 + H2O + MNXM244 | cytosol_13 | - | HLV40_RS16115 | -
MNXR95865_c13 | MNXM244 + MNXM1105732 -> MNXM23 + MNXM144 | cytosol_13 | - | HLV40_RS06635 | -
MNXR152952_c13 | MNXM10 + 2 MNXM1 + MNXM144 -> MNXM8 + H2O + MNXM736082 | cytosol_13 | - | HLV40_RS12510 | -
MNXR152952_c13_r | MNXM8 + H2O + MNXM736082 -> MNXM10 + 2 MNXM1 + MNXM144 | cytosol_13 | - | HLV40_RS11610 | -
MNXR101448_c13 | MNXM10 + MNXM1168 -> MNXM606 + MNXM8 + H2O | cytosol_13 | - | HLV40_RS16160 or (HLV40_RS09130 and HLV40_RS06390 and HLV40_RS03085 and HLV40_RS06190 and HLV40_RS08850 and HLV40_RS14150 and HLV40_RS00100 and HLV40_RS09605 and HLV40_RS08285 and HLV40_RS04650) | -
MNXR97524_c13 | MNXM10 + MNXM606 + MNXM1 -> MNXM8 + H2O + MNXM132 | cytosol_13 | - | HLV40_RS02885 or HLV40_RS02890 or HLV40_RS02895 | -
MNXR131925_c13_r | 2 MNXM83 + MNXM132 -> MNXM1103344 + 2 MNXM11 | cytosol_13 | - | HLV40_RS02010 | -
MNXR188567_c13 | MNXM1103344 + 5 MNXM83 -> 5 MNXM11 + MNXM811 | cytosol_13 | - | HLV40_RS00985 and HLV40_RS01555 | -
MNXR99247_c13 | 7 MNXM10 + 19 MNXM1 + 8 MNXM1104266 + MNXM11 + 6 MNXM1105762 + MNXM728294 -> 7 MNXM8 + 7 H2O + MNXM3 + 8 MNXM727276 + 6 MNXM1105936 + MNXM1107900 | cytosol_13 | - | HLV40_RS11360 | -
BIOMASS_Reaction_13 | 0.001831 MNXM8 + 48.6015 H2O + 0.000223 MNXM1102072 + 0.153686 MNXM738804 + 54.1248 MNXM3 + 0.000447 MNXM5 + 0.000576 MNXM727276 + 0.000223 MNXM1105936 + 0.005205 MNXM735978 + 0.612638 MNXM29 + 0.1 MNXM739668 + 0.000223 MNXM256 + 0.0001 MNXM223 + 0.000223 MNXM270 + 0.004338 MNXM58 + 0.000709 MNXM731166 + 0.006715 MNXM726711 + 0.215792 MNXM737787 + 0.09158 MNXM738068 + 0.26316 MNXM741173 + 0.027017 MNXM360 + 0.241055 MNXM1108206 + 0.215096 MNXM1103553 + 0.133508 MNXM1103718 + 0.000223 MNXM1102376 + 0.000223 MNXM1102150 + 0.185265 MNXM741664 + 0.000223 MNXM161 + 0.513689 MNXM1105732 + 0.005205 MNXM128 + 0.000223 MNXM1103936 + 0.343161 MNXM1106164 + 0.295792 MNXM739527 + 0.144104 MNXM1101474 + 0.026166 MNXM394 + 0.26316 MNXM37 + 0.221055 MNXM114 + 0.027017 MNXM344 + 0.450531 MNXM1106761 + 0.195193 MNXM95 + 0.137896 MNXM76 + 0.290529 MNXM728337 + 0.000341 MNXM729215 + 0.026166 MNXM286 + 0.253687 MNXM142 + 0.007808 MNXM726712 + 0.094738 MNXM1107769 + 0.056843 MNXM741553 + 0.008675 MNXM653 + 0.0001 MNXM90960 + 0.000691 MNXM2255 + 0.423162 MNXM199 + 0.241055 MNXM1107821 -> 53.95 MNXM1 + 53.9457 MNXM9 + 53.95 MNXM40333 + 0.773903 MNXM11 + BIOMASS | cytosol_13 | - | HLV40_RS02445 | -
sink_BIOMASS[c13] | BIOMASS -> | cytosol_13 | - | HLV40_RS02010 | -
MNXR145285_c13 | H2O + MNXM11 -> MNXM1 + 2 MNXM9 | cytosol_13 | - | HLV40_RS10210 | -
MNXR99281_c13 | 6 MNXM10 + 18 MNXM1 + 7 MNXM1104266 + 6 MNXM1105762 -> 6 MNXM8 + 6 H2O + 6 MNXM727276 + 6 MNXM1105936 + MNXM1104283 | cytosol_13 | - | HLV40_RS11145 | -
MNXR190984_c13 | H2O + MNXM1104283 -> MNXM1 + MNXM727276 + MNXM314 | cytosol_13 | - | HLV40_RS03880 | -
MNXR99766_c13 | MNXM1 + MNXM1101868 + MNXM337 + MNXM73 -> 2 MNXM9 + MNXM13 + MNXM23 + MNXM3596 | cytosol_13 | - | HLV40_RS10670 or (HLV40_RS10665 and HLV40_RS10660 and HLV40_RS10675) | -
MNXR188441_c13 | MNXM10 + MNXM13 + MNXM1104266 -> MNXM8 + MNXM244 + MNXM727276 | cytosol_13 | - | HLV40_RS13635 | -
MNXR179332_c13 | 7 MNXM9 + 7 MNXM40333 + MNXM108 + 14 MNXM5 + 8 MNXM727276 -> H2O + 6 MNXM1 + 7 MNXM3 + 8 MNXM1104266 + 14 MNXM738702 | cytosol_13 | - | HLV40_RS11125 or HLV40_RS11130 | -
MNXR190494_c13 | 2 MNXM1104266 -> MNXM727276 + MNXM1103802 | cytosol_13 | - | HLV40_RS04490 | -
MNXR189650_c13_r | MNXM10 + MNXM1 + MNXM1103802 -> MNXM8 + MNXM1105912 | cytosol_13 | - | HLV40_RS11835 | -
MNXR192124_c13 | MNXM1105912 -> H2O + MNXM1104270 | cytosol_13 | - | HLV40_RS13065 | -
MNXR152811_c13 | MNXM10 + MNXM1 + MNXM1104270 -> MNXM8 + MNXM1104300 | cytosol_13 | - | HLV40_RS05855 | -
MNXR152737_c13 | MNXM1104266 + MNXM1104300 -> MNXM727276 + MNXM1104699 | cytosol_13 | - | HLV40_RS05110 | -
MNXR188200_c13_r | MNXM10 + MNXM1 + MNXM1104699 -> MNXM8 + MNXM1104721 | cytosol_13 | - | HLV40_RS13780 | -
MNXR188200_c13 | MNXM8 + MNXM1104721 -> MNXM10 + MNXM1 + MNXM1104699 | cytosol_13 | - | HLV40_RS11120 and HLV40_RS09195 | -
MNXR145811_c13 | 3 MNXM10 + 5 MNXM1 + MNXM107 -> 3 MNXM8 + 2 H2O + MNXM729302 | cytosol_13 | - | HLV40_RS04530 or HLV40_RS07725 | -
MNXR140916_c13 | MNXM46 + MNXM729302 -> H2O + MNXM599 | cytosol_13 | - | HLV40_RS10360 or HLV40_RS10735 or (HLV40_RS10360 and HLV40_RS10365) | -
MNXR103400_c13 | MNXM599 + MNXM77 -> 2 H2O + MNXM9 + MNXM555 | cytosol_13 | - | HLV40_RS03660 | -
MNXR188515_c13 | MNXM1 + MNXM1104453 + MNXM555 -> MNXM13 + MNXM11 + MNXM1108016 | cytosol_13 | - | HLV40_RS05645 or HLV40_RS10655 or HLV40_RS12845 or HLV40_RS09905 or HLV40_RS10655 | -
MNXR188523_c13 | H2O + MNXM1108016 -> MNXM9 + MNXM1102169 | cytosol_13 | - | HLV40_RS00125 or HLV40_RS00115 or HLV40_RS00130 or HLV40_RS00135 or HLV40_RS00120 | -
MNXR188521_c13 | MNXM9 + MNXM1102169 -> MNXM1 + MNXM1103205 + MNXM274 | cytosol_13 | - | HLV40_RS11425 | -
MNXR189820_c13 | MNXM1103205 -> MNXM1104056 | cytosol_13 | - | HLV40_RS07465 and HLV40_RS03880 and HLV40_RS12370 | -
MNXR189850_c13 | MNXM1104056 -> MNXM145 | cytosol_13 | - | HLV40_RS12700 or HLV40_RS12705 | -
MNXR190887_c13 | MNXM145 -> MNXM1 + MNXM1102295 + MNXM39 | cytosol_13 | - | HLV40_RS08560 | -
MNXR190029_c13 | MNXM1102295 + MNXM737103 -> 2 H2O + MNXM1 + MNXM9 + MNXM1107755 | cytosol_13 | - | HLV40_RS11420 | -
MNXR192030_c13 | MNXM1 + 2 MNXM1107755 -> MNXM270 + MNXM737103 | cytosol_13 | - | HLV40_RS08905 and HLV40_RS10825 | -
MNXR192610_c13 | MNXM3 + MNXM270 -> MNXM1 + MNXM40333 + MNXM1105928 | cytosol_13 | - | HLV40_RS12990 | -
MNXR192639_c13 | MNXM3 + MNXM1105928 -> MNXM11 + MNXM1105937 | cytosol_13 | - | HLV40_RS00690 | -
MNXR192647_c13 | MNXM1 + MNXM1105937 + MNXM1107192 -> MNXM46 + MNXM1105762 | cytosol_13 | - | HLV40_RS01550 | -
MNXR146494_c13 | MNXM1105762 + MNXM232 -> MNXM1 + MNXM1105937 + MNXM191 | cytosol_13 | - | HLV40_RS11745 | -
MNXR192665_c13 | MNXM1 + MNXM1105937 + MNXM66 -> MNXM1105762 + MNXM77 | cytosol_13 | - | HLV40_RS13090 or HLV40_RS13090 | -
MNXR192395_c13 | MNXM1105762 + MNXM1104270 -> MNXM1 + MNXM1105937 + MNXM1104300 | cytosol_13 | - | HLV40_RS14425 | -
MNXR192660_c13 | MNXM1 + MNXM1105937 + MNXM25 -> MNXM1105762 + MNXM737340 | cytosol_13 | - | HLV40_RS08570 or (HLV40_RS08485 and HLV40_RS02600) | -
MNXR192647_c13_r | MNXM46 + MNXM1105762 -> MNXM1 + MNXM1105937 + MNXM1107192 | cytosol_13 | - | HLV40_RS11125 and HLV40_RS11130 | -
MNXR192397_c13 | MNXM1 + MNXM1105937 + MNXM1093479 -> MNXM1105762 + MNXM1106007 | cytosol_13 | - | HLV40_RS00545 | -
MNXR192665_c13_r | MNXM1105762 + MNXM77 -> MNXM1 + MNXM1105937 + MNXM66 | cytosol_13 | - | - | -
MNXR192389_c13 | MNXM1 + MNXM1105937 + MNXM1104435 -> MNXM1105762 + MNXM1104661 | cytosol_13 | - | HLV40_RS00445 | -
MNXR192389_c13_r | MNXM1105762 + MNXM1104661 -> MNXM1 + MNXM1105937 + MNXM1104435 | cytosol_13 | - | HLV40_RS06635 or HLV40_RS06635 | -
MNXR190982_c13 | H2O + MNXM1104435 -> MNXM1 + MNXM727276 + MNXM402 | cytosol_13 | - | (HLV40_RS05740 and HLV40_RS13170) or HLV40_RS13170 | -
MNXR113445_c13_r | 3 MNXM1 + 3 MNXM1102167 + MNXM289 -> 3 MNXM1102072 + MNXM29 | cytosol_13 | - | HLV40_RS02445 | -
MNXR112114_c13 | MNXM1102072 + MNXM3255 -> MNXM1 + MNXM1103313 + MNXM7216 + MNXM738804 | cytosol_13 | - | HLV40_RS13660 | -
MNXR122271_c13_r | MNXM1 + MNXM1103313 + MNXM738804 + MNXM1100966 + MNXM8975 -> MNXM1102072 + MNXM1103553 + MNXM36 | cytosol_13 | - | - | -
MNXR190674_c13 | MNXM1102072 + MNXM2178 -> MNXM1 + MNXM1102167 + MNXM509 | cytosol_13 | - | HLV40_RS00280 | -
MNXR152916_c13 | H2O + MNXM1102167 -> MNXM731818 + MNXM168 | cytosol_13 | - | HLV40_RS11835 or HLV40_RS05705 | -
MNXR190607_c13 | MNXM1104453 + MNXM168 -> MNXM1 + MNXM11 + MNXM728294 | cytosol_13 | - | HLV40_RS05050 | -
MNXR152885_c13 | MNXM1 + MNXM11 + MNXM1103365 -> MNXM1104453 + MNXM736126 | cytosol_13 | - | HLV40_RS08905 and HLV40_RS10825 | -
MNXR145269_c13 | MNXM732487 + MNXM1104453 -> MNXM1 + MNXM11 + MNXM1101868 | cytosol_13 | - | HLV40_RS09580 | -
MNXR192666_c13 | MNXM1101868 + MNXM1108206 + MNXM1103553 -> 2 MNXM1 + MNXM9 + MNXM1103285 + MNXM1103622 | cytosol_13 | - | HLV40_RS13090 | -
MNXR190718_c13 | MNXM3 + MNXM1103285 -> MNXM40333 + MNXM1103553 | cytosol_13 | - | HLV40_RS08140 | -
MNXR189852_c13 | H2O + MNXM3 + MNXM58 + MNXM1103553 -> MNXM1 + MNXM9 + MNXM11 + MNXM1103086 + MNXM1103285 | cytosol_13 | - | HLV40_RS05705 or HLV40_RS11835 | -
MNXR153002_c13 | MNXM1103086 + MNXM741334 -> MNXM1 + MNXM728294 + MNXM726339 + MNXM729079 | cytosol_13 | - | HLV40_RS00680 or HLV40_RS00680 | -
MNXR159003_c13_r | 3 MNXM1 + 7 MNXM83 + MNXM728266 -> MNXM1137672 + 7 MNXM11 | cytosol_13 | - | HLV40_RS12990 | -
MNXR146667_c13 | H2O + MNXM1137672 -> 3 MNXM1 + MNXM9 + MNXM733031 | cytosol_13 | - | HLV40_RS02000 | -
MNXR97408_c13_r | MNXM1 + MNXM811 + MNXM552 -> MNXM13 + MNXM11 + MNXM558 | cytosol_13 | - | HLV40_RS08940 | -
MNXR188491_c13 | MNXM11 + MNXM1108016 -> MNXM1104453 + MNXM274 | cytosol_13 | - | HLV40_RS12480 | -
MNXR153057_c13 | MNXM3 + MNXM1104453 -> MNXM1 + MNXM11 + MNXM728134 | cytosol_13 | - | HLV40_RS11605 | -
MNXR103113_c13 | MNXM1 + MNXM3 + MNXM11 -> MNXM40333 + MNXM332 | cytosol_13 | - | HLV40_RS15030 or HLV40_RS16010 or (HLV40_RS02960 and HLV40_RS05510 and HLV40_RS10580 and HLV40_RS10865 and HLV40_RS15030) | -
MNXR103069_c13 | H2O + MNXM332 -> 2 MNXM1 + MNXM9 + MNXM11 | cytosol_13 | - | HLV40_RS05675 | -
MNXR175999_c13 | MNXM11 + MNXM10882 -> MNXM3 + MNXM12289 | cytosol_13 | - | HLV40_RS05345 | -
MNXR177186_c13 | 2 MNXM12289 + MNXM1193 -> H2O + MNXM1103916 + 2 MNXM13032 | cytosol_13 | - | - | -
MNXR114669_c13_r | MNXM11 + MNXM1103916 -> H2O + MNXM1100966 | cytosol_13 | - | - | -
MNXR114669_c13 | H2O + MNXM1100966 -> MNXM11 + MNXM1103916 | cytosol_13 | - | HLV40_RS16205 and HLV40_RS07895 | -
MNXR188820_c13_r | MNXM11 + MNXM1103086 -> MNXM3 + MNXM58 | cytosol_13 | - | - | -
MNXR146695_c13 | MNXM1104679 + MNXM1446 + MNXM3 -> MNXM1 + MNXM9 + MNXM40333 + MNXM732166 | cytosol_13 | - | HLV40_RS01515 | -
MNXR105305_c13 | MNXM1 + MNXM1093495 -> MNXM13 + MNXM20 | cytosol_13 | - | HLV40_RS08405 and HLV40_RS03100 and HLV40_RS04325 | -
MNXR100923_c13_r | 6 H2O + 7 MNXM13 + 13 MNXM5 + 8 MNXM727276 + MNXM1107900 -> 19 MNXM1 + MNXM1104266 + 13 MNXM738702 + 7 MNXM1106093 | cytosol_13 | - | HLV40_RS14805 | -
MNXR190844_c13 | H2O + MNXM46 + MNXM1104266 -> MNXM1 + MNXM727276 + MNXM1107753 | cytosol_13 | - | HLV40_RS03290 | -
MNXR154367_c13 | MNXM1107753 -> H2O + MNXM1092518 | cytosol_13 | - | HLV40_RS16285 | -
MNXR191427_c13_r | H2O + MNXM1092518 -> MNXM89661 | cytosol_13 | - | HLV40_RS15730 | -
MNXR191123_c13 | MNXM89661 -> MNXM25 + MNXM69 | cytosol_13 | - | HLV40_RS00985 and HLV40_RS01555 | -
MNXR188878_c13 | MNXM3 + MNXM727276 + MNXM25 -> MNXM9 + MNXM40333 + MNXM1104774 | cytosol_13 | - | HLV40_RS10205 | -
MNXR152934_c13 | MNXM1104774 + MNXM1277 -> MNXM727276 + MNXM735017 | cytosol_13 | - | HLV40_RS12480 | -
MNXR190509_c13 | MNXM8 + MNXM727276 + MNXM75 -> MNXM10 + MNXM1 + MNXM1104266 | cytosol_13 | - | HLV40_RS04495 or HLV40_RS04470 | -
MNXR101863_c13 | MNXM10 + MNXM1 + MNXM509 -> MNXM8 + MNXM223 | cytosol_13 | - | HLV40_RS09845 | -
MNXR99637_c13 | MNXM737340 + MNXM223 -> MNXM509 + MNXM25 | cytosol_13 | - | HLV40_RS05925 | -
MNXR99641_c13 | MNXM232 + MNXM25 -> MNXM737340 + MNXM191 | cytosol_13 | - | HLV40_RS15605 | -
MNXR153380_c13_r | MNXM1 + MNXM1102167 + MNXM191 -> MNXM1102072 + MNXM732601 | cytosol_13 | - | HLV40_RS05705 or HLV40_RS11835 | -
MNXR136766_c13 | MNXM1102072 + MNXM1103841 -> MNXM1 + MNXM1102167 + MNXM733156 | cytosol_13 | - | HLV40_RS09385 or (HLV40_RS03990 and HLV40_RS16600 and HLV40_RS10150 and HLV40_RS10155) | -
MNXR149256_c13_r | MNXM1 + MNXM1102167 + MNXM232 -> MNXM1102072 + MNXM1104278 | cytosol_13 | - | HLV40_RS01265 | -
MNXR149256_c13 | MNXM1102072 + MNXM1104278 -> MNXM1 + MNXM1102167 + MNXM232 | cytosol_13 | - | HLV40_RS00685 | -
MNXR110922_c13_r | MNXM1 + MNXM1102167 + MNXM2152 -> MNXM1102072 + MNXM414 | cytosol_13 | - | HLV40_RS08570 or (HLV40_RS08485 and HLV40_RS02600) | -
MNXR153380_c13 | MNXM1102072 + MNXM732601 -> MNXM1 + MNXM1102167 + MNXM191 | cytosol_13 | - | HLV40_RS13035 or HLV40_RS13170 | -
MNXR189261_c13_r | MNXM1 + MNXM1102167 + MNXM1104227 -> MNXM1102072 + MNXM90444 | cytosol_13 | - | HLV40_RS11835 | -
MNXR190830_c13 | 2 MNXM1102072 + MNXM735625 -> 2 MNXM1103313 + 2 MNXM738804 + 2 MNXM13 + MNXM351 | cytosol_13 | - | HLV40_RS12790 | -
MNXR175676_c13_r | MNXM1 + MNXM1103313 + MNXM738804 + MNXM39 + MNXM1104391 + MNXM726638 -> MNXM1102072 + MNXM1105983 | cytosol_13 | - | - | -
MNXR152975_c13 | MNXM1102072 + MNXM726864 -> MNXM1140 + MNXM733832 | cytosol_13 | - | HLV40_RS12805 | -
MNXR97180_c13 | MNXM3 + MNXM13 + MNXM1140 -> 3 MNXM1 + MNXM9 + MNXM40333 + MNXM1020 | cytosol_13 | - | HLV40_RS06555 | -
MNXR174220_c13 | 2 MNXM1102072 + MNXM738068 + MNXM1020 -> 2 MNXM1103313 + 2 MNXM738804 + MNXM1105732 + MNXM304 | cytosol_13 | - | - | -
MNXR190830_c13_r | 2 MNXM1103313 + 2 MNXM738804 + 2 MNXM13 + MNXM351 -> 2 MNXM1102072 + MNXM735625 | cytosol_13 | - | - | -
MNXR110922_c13 | MNXM1102072 + MNXM414 -> MNXM1 + MNXM1102167 + MNXM2152 | cytosol_13 | - | - | -
MNXR149828_c13_r | MNXM1102167 + MNXM739345 -> MNXM1102072 + MNXM2152 | cytosol_13 | - | HLV40_RS05645 or HLV40_RS10655 or HLV40_RS12845 or HLV40_RS09905 or HLV40_RS10655 | -
MNXR189261_c13 | MNXM1102072 + MNXM90444 -> MNXM1 + MNXM1102167 + MNXM1104227 | cytosol_13 | - | HLV40_RS00945 | -